De Novo Triacylglycerol Biosynthesis TG(18:3(6Z,9Z,12Z)/22:4(7Z,10Z,13Z,16Z)/18:4(6Z,9Z,12Z,15Z)) (SMP0173272)

Organism: Rattus norvegicus
Category: Metabolite Pathway / Metabolic
Propagated by homology from SMP0024639

Description:
A triglyceride (TG, triacylglycerol, TAG, or triacylglyceride) is an ester derived from glycerol and three fatty acids. Triglycerides are the main constituents of body fat in humans and other animals, as well as vegetable fat. They are also present in the blood to enable the bidirectional transference of adipose fat and blood glucose from the liver, and are a major component of human skin oils. (Wikipedia) De novo biosynthesis of triglycerides is also known as the phosphatidic acid pathway, and it is mainly associated with the liver and adipose tissue. All membrane-localized enzymes are coloured dark green in the image. First, dihydroxyacetone phosphate (or glycerone phosphate) from glycolysis is used by the cytosolic enzyme glycerol-3-phosphate dehydrogenase [NAD(+)] to synthesize sn-glycerol 3-phosphate. Second, the mitochondrial outer membrane enzyme glycerol-3-phosphate acyltransferase esterifies an acyl-group to the sn-1 position of sn-glycerol 3-phosphate to form 1-acyl-sn-glycerol 3-phosphate (lysophosphatidic acid or LPA). The next three steps are localized to the endoplasmic reticulum membrane. The enzyme 1-acyl-sn-glycerol-3-phosphate acyltransferase converts LPA into phosphatidic acid (1,2-diacyl-sn-glycerol 3-phosphate) by esterifying an acyl-group to the sn-2 position of the glycerol backbone. Next, magnesium-dependent phosphatidate phosphatase catalyzes the conversion of phosphatidic acid into diacylglycerol. Last, the enzyme diacylglycerol O-acyltransferase synthesizes triacylglycerol from diacylglycerol and a fatty acyl-CoA.

Reactions among these elements:
1. Dihydroxyacetone phosphate + NADH => Glycerol 3-phosphate + NAD; catalyst: Glycerol-3-phosphate dehydrogenase [NAD(+)], cytoplasmic
2. γ-Linolenoyl-CoA + Glycerol 3-phosphate => Coenzyme A + LysoPA(18:3(6Z,9Z,12Z)/0:0); catalyst: Glycerol-3-phosphate acyltransferase (Gpat2)
3. LysoPA(18:3(6Z,9Z,12Z)/0:0) + Adrenoyl-CoA => Coenzyme A + PA(18:3(6Z,9Z,12Z)/22:4(7Z,10Z,13Z,16Z)); catalyst: 1-Acyl-sn-glycerol-3-phosphate acyltransferase
4. PA(18:3(6Z,9Z,12Z)/22:4(7Z,10Z,13Z,16Z)) + Water => DG(18:3(6Z,9Z,12Z)/22:4(7Z,10Z,13Z,16Z)/0:0) + Phosphate; catalyst: Phosphatidate phosphatase
5. DG(18:3(6Z,9Z,12Z)/22:4(7Z,10Z,13Z,16Z)/0:0) + Stearidonoyl-CoA => TG(18:3(6Z,9Z,12Z)/22:4(7Z,10Z,13Z,16Z)/18:4(6Z,9Z,12Z,15Z)) + Coenzyme A; catalyst: Diacylglycerol O-acyltransferase

Proteins:
Glycerol-3-phosphate dehydrogenase [NAD(+)], cytoplasmic (Gpd1, Q5I0F4)

Metabolites:
Adrenoyl-CoA; Coenzyme A; DG(18:3(6Z,9Z,12Z)/22:4(7Z,10Z,13Z,16Z)/0:0); Dihydroxyacetone phosphate; Glycerol 3-phosphate; Hydrogen Ion; LysoPA(18:3(6Z,9Z,12Z)/0:0); NAD; NADH; PA(18:3(6Z,9Z,12Z)/22:4(7Z,10Z,13Z,16Z)); Phosphate; Stearidonoyl-CoA; TG(18:3(6Z,9Z,12Z)/22:4(7Z,10Z,13Z,16Z)/18:4(6Z,9Z,12Z,15Z)); Water; γ-Linolenoyl-CoA

References:
PMID 15057822, PMID 22673903